Streptomycin biosynthesis in Limosilactobacillus reuteri
Subsystem of Lactobacillus reuteri strain 484_39 (Tjmoutinho/Lactobacillus), a genome-scale metabolic model of Limosilactobacillus reuteri. It holds 3 reactions and 5 genes.
The model file names no subsystems; reactions are grouped by the subsystem or pathway that their identifiers have in BiGG, VMH, KEGG or MetaCyc, so a group may be only a fragment of its pathway.

- H2O + Inositol 3-phosphate -> Phosphate + L-Inositol in the cytosol. 1D-myo-Inositol 3-phosphate phosphohydrolase (EC 3.1.3.25), encoded by 1598_._178_._peg_._1854.
- ATP + Streptomycin <-> ADP + Streptomycin 6-phosphate in the cytosol. ATP:streptomycin 6-phosphotransferase (EC 2.7.1.72), encoded by 1598_._178_._peg_._1291 or 1598_._178_._peg_._146 or 1598_._178_._peg_._2002.
- ATP + D-Glucose <-> ADP + H+ + D-glucose-6-phosphate in the cytosol. ATP:D-glucose 6-phosphotransferase (EC 2.7.1.1, 2.7.1.2), encoded by 1598_._178_._peg_._1935.